Metabolic pathways - Natrinema versiforme (part 1 of 6)
KEGG pathway nvr01100
Organism: Natrinema versiforme (Prokaryotes > Archaea > Methanobacteriota > Natrinema)
The steps and any description are KEGG's general ones. This genome's genes are matched to them by orthology.
Class: Pathway map

[Citrate cycle (TCA cycle, Krebs cycle) (module M00009, complete in this genome)]
(1) Acetyl-CoA + Oxaloacetate <=> Citrate. Citrate + CoA <=> Acetyl-CoA + H2O + Oxaloacetate (R00351, EC 2.3.3.5). Catalysed by 2-methylcitrate synthase: FEJ81_03865.
(2) Citrate <=> Isocitrate. Citrate <=> cis-Aconitate + H2O (R01325, EC 4.2.1.3). Catalysed by aconitate hydratase A / 2-methylisocitrate dehydratase: FEJ81_02920, FEJ81_19015, acnA (FEJ81_20085). Then: Isocitrate <=> cis-Aconitate + H2O (R01900, EC 4.2.1.3). Catalysed by aconitate hydratase A / 2-methylisocitrate dehydratase: FEJ81_02920, FEJ81_19015, acnA. Alternatively: Citrate <=> Isocitrate (R01324, EC 4.2.1.3). Catalysed by aconitate hydratase A / 2-methylisocitrate dehydratase: FEJ81_02920, FEJ81_19015, acnA.
(3) Isocitrate <=> 2-Oxoglutarate. Isocitrate + NADP+ <=> Oxalosuccinate + NADPH + H+ (R01899, EC 1.1.1.42). Catalysed by isocitrate dehydrogenase: icd (FEJ81_16105). Then: Oxalosuccinate <=> 2-Oxoglutarate + CO2 (R00268, EC 1.1.1.42). Catalysed by isocitrate dehydrogenase: icd. Alternatively: Isocitrate + NADP+ <=> 2-Oxoglutarate + CO2 + NADPH + H+ (R00267, EC 1.1.1.42). Catalysed by isocitrate dehydrogenase: icd.
(4) 2-Oxoglutarate + Enzyme N6-(lipoyl)lysine => [Dihydrolipoyllysine-residue succinyltransferase] S-succinyldihydrolipoyllysine. Reaction R00621 then R03316 or R01700. No gene is listed for this step.
(5) [Dihydrolipoyllysine-residue succinyltransferase] S-succinyldihydrolipoyllysine => Succinyl-CoA + Enzyme N6-(dihydrolipoyl)lysine. Reaction R02570. No gene is listed for this step.
(6) Enzyme N6-(dihydrolipoyl)lysine <=> Enzyme N6-(lipoyl)lysine. Enzyme N6-(dihydrolipoyl)lysine + NAD+ <=> Enzyme N6-(lipoyl)lysine + NADH + H+ (R07618, EC 1.8.1.4). Catalysed by dihydrolipoyl dehydrogenase: lpdA (FEJ81_01290).
* Alternative to steps 4-5: 2-Oxoglutarate <=> Succinyl-CoA. 2 Reduced ferredoxin + Succinyl-CoA + CO2 + 2 H+ <=> 2 Oxidized ferredoxin + 2-Oxoglutarate + CoA (R01197, EC 1.2.7.11, 1.2.7.3). Catalysed by 2-oxoglutarate/2-oxoacid ferredoxin oxidoreductase subunit alpha: FEJ81_09300; 2-oxoglutarate/2-oxoacid ferredoxin oxidoreductase subunit beta: FEJ81_09295.
(7) Succinyl-CoA <=> Succinate. ATP + Succinate + CoA <=> ADP + Orthophosphate + Succinyl-CoA (R00405, EC 6.2.1.5). Catalysed by succinyl-CoA synthetase alpha subunit: sucD (FEJ81_07960); succinyl-CoA synthetase beta subunit: sucC (FEJ81_07955).
(8) Succinate <=> Fumarate. Quinone + Succinate <=> Hydroquinone + Fumarate (R02164, EC 1.3.5.1). Catalysed by succinate dehydrogenase flavoprotein subunit: FEJ81_12145; succinate dehydrogenase iron-sulfur subunit: FEJ81_12140; succinate dehydrogenase cytochrome b subunit: sdhC (FEJ81_12130); succinate dehydrogenase membrane anchor subunit: FEJ81_12135.
(9) Fumarate <=> (S)-Malate. (S)-Malate <=> Fumarate + H2O (R01082, EC 4.2.1.2). Catalysed by fumarate hydratase, class II: FEJ81_10570.
(10) (S)-Malate <=> Oxaloacetate. (S)-Malate + NAD+ <=> Oxaloacetate + NADH + H+ (R00342, EC 1.1.1.37). Catalysed by malate dehydrogenase: FEJ81_18315.

[Valine/isoleucine biosynthesis, pyruvate => valine / 2-oxobutanoate => isoleucine (module M00019, complete in this genome)]
(1) Pyruvate <=> (S)-2-Acetolactate. (S)-2-Acetolactate + CO2 <=> 2 Pyruvate (R00226, EC 2.2.1.6). Catalysed by acetolactate synthase I/II/III large subunit: ilvB (FEJ81_05100), FEJ81_14995, FEJ81_21980, FEJ81_22510; acetolactate synthase I/III small subunit: ilvN (FEJ81_05095).
(2) (S)-2-Acetolactate <=> 3-Hydroxy-3-methyl-2-oxobutanoic acid (R05071, EC 1.1.1.86). Catalysed by ketol-acid reductoisomerase: ilvC (FEJ81_05090).
(3) 3-Hydroxy-3-methyl-2-oxobutanoic acid => (R)-2,3-Dihydroxy-3-methylbutanoate. (R)-2,3-Dihydroxy-3-methylbutanoate + NADP+ <=> 3-Hydroxy-3-methyl-2-oxobutanoic acid + NADPH + H+ (R04440, EC 1.1.1.86). Catalysed by ketol-acid reductoisomerase: ilvC.
* Alternative to steps 2-3: (S)-2-Acetolactate => (R)-2,3-Dihydroxy-3-methylbutanoate. (R)-2,3-Dihydroxy-3-methylbutanoate + NADP+ <=> (S)-2-Acetolactate + NADPH + H+ (R04439, EC 1.1.1.86). Catalysed by ketol-acid reductoisomerase: ilvC.
(4) (R)-2,3-Dihydroxy-3-methylbutanoate <=> 3-Methyl-2-oxobutanoic acid. (R)-2,3-Dihydroxy-3-methylbutanoate <=> 3-Methyl-2-oxobutanoic acid + H2O (R04441, EC 4.2.1.9). Catalysed by dihydroxy-acid dehydratase: ilvD (FEJ81_04100), ilvD (FEJ81_09140).
(5) 3-Methyl-2-oxobutanoic acid <=> L-Valine. L-Valine + 2-Oxoglutarate <=> 3-Methyl-2-oxobutanoic acid + L-Glutamate (R01214, EC 2.6.1.42). Catalysed by branched-chain amino acid aminotransferase: FEJ81_05355, FEJ81_15625.
(6) New starting compound: 2-Oxobutanoate <=> (S)-2-Aceto-2-hydroxybutanoate. Pyruvate + 2-Oxobutanoate <=> (S)-2-Aceto-2-hydroxybutanoate + CO2 (R08648, EC 2.2.1.6). Catalysed by acetolactate synthase I/II/III large subunit: ilvB, FEJ81_14995, FEJ81_21980, FEJ81_22510; acetolactate synthase I/III small subunit: ilvN.
(7) (S)-2-Aceto-2-hydroxybutanoate <=> (R)-3-Hydroxy-3-methyl-2-oxopentanoate (R05069, EC 1.1.1.86). Catalysed by ketol-acid reductoisomerase: ilvC.
(8) (R)-3-Hydroxy-3-methyl-2-oxopentanoate => (R)-2,3-Dihydroxy-3-methylpentanoate. (R)-2,3-Dihydroxy-3-methylpentanoate + NADP+ <=> (R)-3-Hydroxy-3-methyl-2-oxopentanoate + NADPH + H+ (R05068, EC 1.1.1.86). Catalysed by ketol-acid reductoisomerase: ilvC.
(9) (R)-2,3-Dihydroxy-3-methylpentanoate <=> (S)-3-Methyl-2-oxopentanoic acid. (R)-2,3-Dihydroxy-3-methylpentanoate <=> (S)-3-Methyl-2-oxopentanoic acid + H2O (R05070, EC 4.2.1.9). Catalysed by dihydroxy-acid dehydratase: ilvD.
(10) (S)-3-Methyl-2-oxopentanoic acid <=> L-Isoleucine. L-Isoleucine + 2-Oxoglutarate <=> (S)-3-Methyl-2-oxopentanoic acid + L-Glutamate (R02199, EC 2.6.1.42). Catalysed by branched-chain amino acid aminotransferase: FEJ81_05355, FEJ81_15625.

[De novo purine biosynthesis, PRPP + glutamine => IMP (module M00048, complete in this genome)]
(1) 5-Phospho-alpha-D-ribose 1-diphosphate + L-Glutamine <=> 5-Phosphoribosylamine. 5-Phosphoribosylamine + Diphosphate + L-Glutamate <=> L-Glutamine + 5-Phospho-alpha-D-ribose 1-diphosphate + H2O (R01072, EC 2.4.2.14). Catalysed by amidophosphoribosyltransferase: purF (FEJ81_07335).
(2) 5-Phosphoribosylamine <=> 5'-Phosphoribosylglycinamide. ATP + 5-Phosphoribosylamine + Glycine <=> ADP + Orthophosphate + 5'-Phosphoribosylglycinamide (R04144, EC 6.3.4.13). Catalysed by phosphoribosylamine---glycine ligase: purD (FEJ81_11365).
(3) 5'-Phosphoribosylglycinamide <=> 5'-Phosphoribosyl-N-formylglycinamide. 10-Formyltetrahydrofolate + 5'-Phosphoribosylglycinamide <=> Tetrahydrofolate + 5'-Phosphoribosyl-N-formylglycinamide (R04325, EC 2.1.2.2). Catalysed by phosphoribosylglycinamide/phosphoribosylaminoimidazolecarboxamide formyltransferase: purH (FEJ81_15405).
(4) 5'-Phosphoribosyl-N-formylglycinamide <=> 2-(Formamido)-N1-(5'-phosphoribosyl)acetamidine. ATP + 5'-Phosphoribosyl-N-formylglycinamide + L-Glutamine + H2O <=> ADP + Orthophosphate + 2-(Formamido)-N1-(5'-phosphoribosyl)acetamidine + L-Glutamate (R04463, EC 6.3.5.3). Catalysed by phosphoribosylformylglycinamidine synthase subunit PurS: purS (FEJ81_14780); phosphoribosylformylglycinamidine synthase subunit PurQ / glutaminase: purQ (FEJ81_14785); phosphoribosylformylglycinamidine synthase subunit PurL: purL (FEJ81_10850).
(5) 2-(Formamido)-N1-(5'-phosphoribosyl)acetamidine <=> Aminoimidazole ribotide. ATP + 2-(Formamido)-N1-(5'-phosphoribosyl)acetamidine <=> ADP + Orthophosphate + Aminoimidazole ribotide (R04208, EC 6.3.3.1). Catalysed by phosphoribosylformylglycinamidine cyclo-ligase: FEJ81_11040.
(6) Aminoimidazole ribotide <=> 5-Carboxyamino-1-(5-phospho-D-ribosyl)imidazole. ATP + Aminoimidazole ribotide + HCO3- <=> ADP + Orthophosphate + 5-Carboxyamino-1-(5-phospho-D-ribosyl)imidazole (R07404, EC 6.3.4.18). Catalysed by 5-(carboxyamino)imidazole ribonucleotide synthase: FEJ81_12995.
(7) 5-Carboxyamino-1-(5-phospho-D-ribosyl)imidazole <=> 1-(5-Phospho-D-ribosyl)-5-amino-4-imidazolecarboxylate (R07405, EC 5.4.99.18). Catalysed by 5-(carboxyamino)imidazole ribonucleotide mutase: FEJ81_12990.
(8) 1-(5-Phospho-D-ribosyl)-5-amino-4-imidazolecarboxylate <=> 1-(5'-Phosphoribosyl)-5-amino-4-(N-succinocarboxamide)-imidazole. ATP + 1-(5-Phospho-D-ribosyl)-5-amino-4-imidazolecarboxylate + L-Aspartate <=> ADP + Orthophosphate + 1-(5'-Phosphoribosyl)-5-amino-4-(N-succinocarboxamide)-imidazole (R04591, EC 6.3.2.6). Catalysed by phosphoribosylaminoimidazole-succinocarboxamide synthase: FEJ81_14755.
(9) 1-(5'-Phosphoribosyl)-5-amino-4-(N-succinocarboxamide)-imidazole <=> 1-(5'-Phosphoribosyl)-5-amino-4-imidazolecarboxamide. 1-(5'-Phosphoribosyl)-5-amino-4-(N-succinocarboxamide)-imidazole <=> Fumarate + 1-(5'-Phosphoribosyl)-5-amino-4-imidazolecarboxamide (R04559, EC 4.3.2.2). Catalysed by adenylosuccinate lyase: purB (FEJ81_15410).
(10) 1-(5'-Phosphoribosyl)-5-amino-4-imidazolecarboxamide <=> 1-(5'-Phosphoribosyl)-5-formamido-4-imidazolecarboxamide. 10-Formyltetrahydrofolate + 1-(5'-Phosphoribosyl)-5-amino-4-imidazolecarboxamide <=> Tetrahydrofolate + 1-(5'-Phosphoribosyl)-5-formamido-4-imidazolecarboxamide (R04560, EC 2.1.2.3). Catalysed by phosphoribosylglycinamide/phosphoribosylaminoimidazolecarboxamide formyltransferase: purH.
(11) 1-(5'-Phosphoribosyl)-5-formamido-4-imidazolecarboxamide <=> IMP. IMP + H2O <=> 1-(5'-Phosphoribosyl)-5-formamido-4-imidazolecarboxamide (R01127, EC 3.5.4.10). Catalysed by IMP cyclohydrolase: FEJ81_18365.

[Histidine biosynthesis, PRPP => histidine (module M00026, complete in this genome)]
(1) 5-Phospho-alpha-D-ribose 1-diphosphate <=> 1-(5-Phospho-D-ribosyl)-ATP. 1-(5-Phospho-D-ribosyl)-ATP + Diphosphate <=> ATP + 5-Phospho-alpha-D-ribose 1-diphosphate (R01071, EC 2.4.2.17). Catalysed by ATP phosphoribosyltransferase: FEJ81_00615.
(2) 1-(5-Phospho-D-ribosyl)-ATP <=> Phosphoribosyl-AMP. 1-(5-Phospho-D-ribosyl)-ATP + H2O <=> Phosphoribosyl-AMP + Diphosphate (R04035, EC 3.6.1.31). Catalysed by phosphoribosyl-ATP pyrophosphohydrolase: hisE (FEJ81_01510).
(3) Phosphoribosyl-AMP <=> 5-(5-Phospho-D-ribosylaminoformimino)-1-(5-phosphoribosyl)-imidazole-4-carboxamide. Phosphoribosyl-AMP + H2O <=> 5-(5-Phospho-D-ribosylaminoformimino)-1-(5-phosphoribosyl)-imidazole-4-carboxamide (R04037, EC 3.5.4.19). Catalysed by phosphoribosyl-AMP cyclohydrolase: hisI (FEJ81_00475).
(4) 5-(5-Phospho-D-ribosylaminoformimino)-1-(5-phosphoribosyl)-imidazole-4-carboxamide <=> N-(5'-Phospho-D-1'-ribulosylformimino)-5-amino-1-(5''-phospho-D-ribosyl)-4-imidazolecarboxamide (R04640, EC 5.3.1.16). Catalysed by phosphoribosylformimino-5-aminoimidazole carboxamide ribotide isomerase: FEJ81_00335.
(5) N-(5'-Phospho-D-1'-ribulosylformimino)-5-amino-1-(5''-phospho-D-ribosyl)-4-imidazolecarboxamide <=> D-erythro-1-(Imidazol-4-yl)glycerol 3-phosphate. N-(5'-Phospho-D-1'-ribulosylformimino)-5-amino-1-(5''-phospho-D-ribosyl)-4-imidazolecarboxamide + L-Glutamine <=> D-erythro-1-(Imidazol-4-yl)glycerol 3-phosphate + 1-(5'-Phosphoribosyl)-5-amino-4-imidazolecarboxamide + L-Glutamate (R04558, EC 4.3.2.10). Catalysed by imidazole glycerol-phosphate synthase subunit HisF: hisF (FEJ81_10695); imidazole glycerol-phosphate synthase subunit HisH: hisH (FEJ81_05430).
(6) D-erythro-1-(Imidazol-4-yl)glycerol 3-phosphate <=> 3-(Imidazol-4-yl)-2-oxopropyl phosphate. D-erythro-1-(Imidazol-4-yl)glycerol 3-phosphate <=> 3-(Imidazol-4-yl)-2-oxopropyl phosphate + H2O (R03457, EC 4.2.1.19). Catalysed by imidazoleglycerol-phosphate dehydratase: hisB (FEJ81_00320).
(7) 3-(Imidazol-4-yl)-2-oxopropyl phosphate <=> L-Histidinol phosphate. L-Histidinol phosphate + 2-Oxoglutarate <=> 3-(Imidazol-4-yl)-2-oxopropyl phosphate + L-Glutamate (R03243, EC 2.6.1.9). Catalysed by histidinol-phosphate aminotransferase: FEJ81_10065.
(8) L-Histidinol phosphate <=> L-Histidinol. L-Histidinol phosphate + H2O <=> L-Histidinol + Orthophosphate (R03013, EC 3.1.3.15). Catalysed by histidinol-phosphatase (PHP family): FEJ81_13645.
(9) L-Histidinol <=> L-Histidinal. L-Histidinol + NAD+ <=> L-Histidinal + NADH + H+ (R03012, EC 1.1.1.23). Catalysed by histidinol dehydrogenase: hisD (FEJ81_10240).
(10) L-Histidinal <=> L-Histidine. L-Histidinal + H2O + NAD+ <=> L-Histidine + NADH + H+ (R01163, EC 1.1.1.23). Catalysed by histidinol dehydrogenase: hisD.

[Gluconeogenesis, oxaloacetate => fructose-6P (module M00003, complete in this genome)]
(1) Oxaloacetate <=> Phosphoenolpyruvate. ATP + Oxaloacetate <=> ADP + Phosphoenolpyruvate + CO2 (R00341, EC 4.1.1.49). Catalysed by phosphoenolpyruvate carboxykinase (ATP): FEJ81_10960.
(2) Phosphoenolpyruvate <=> 2-Phospho-D-glycerate. 2-Phospho-D-glycerate <=> Phosphoenolpyruvate + H2O (R00658, EC 4.2.1.11). Catalysed by enolase 1/2/3: FEJ81_08665.
(3) 2-Phospho-D-glycerate <=> 3-Phospho-D-glycerate (R01518, EC 5.4.2.12). Catalysed by 2,3-bisphosphoglycerate-independent phosphoglycerate mutase: FEJ81_14635.
(4) 3-Phospho-D-glycerate <=> 3-Phospho-D-glyceroyl phosphate. ATP + 3-Phospho-D-glycerate <=> ADP + 3-Phospho-D-glyceroyl phosphate (R01512, EC 2.7.2.3). Catalysed by phosphoglycerate kinase: FEJ81_11965.
(5) 3-Phospho-D-glyceroyl phosphate <=> D-Glyceraldehyde 3-phosphate. D-Glyceraldehyde 3-phosphate + Orthophosphate + NAD+ <=> 3-Phospho-D-glyceroyl phosphate + NADH + H+ (R01061, EC 1.2.1.59). Catalysed by glyceraldehyde-3-phosphate dehydrogenase (NAD(P)+) (phosphorylating): FEJ81_17405. Alternatively: D-Glyceraldehyde 3-phosphate + Orthophosphate + NADP+ <=> 3-Phospho-D-glyceroyl phosphate + NADPH + H+ (R01063, EC 1.2.1.59). Catalysed by glyceraldehyde-3-phosphate dehydrogenase (NAD(P)+) (phosphorylating): FEJ81_17405.
(6) D-Glyceraldehyde 3-phosphate <=> Glycerone phosphate (R01015, EC 5.3.1.1). Catalysed by triosephosphate isomerase (TIM): tpiA (FEJ81_10045).
(7) Glycerone phosphate + D-Glyceraldehyde 3-phosphate <=> D-Fructose 1,6-bisphosphate. D-Fructose 1,6-bisphosphate <=> Glycerone phosphate + D-Glyceraldehyde 3-phosphate (R01068, EC 4.1.2.13). Catalysed by fructose-bisphosphate aldolase, class I: FEJ81_05020, FEJ81_13350; fructose-bisphosphate aldolase / 2-amino-3,7-dideoxy-D-threo-hept-6-ulosonate synthase: FEJ81_15780.
(8) D-Fructose 1,6-bisphosphate <=> D-Fructose 6-phosphate. D-Fructose 1,6-bisphosphate + H2O <=> D-Fructose 6-phosphate + Orthophosphate (R00762, EC 3.1.3.11). Catalysed by fructose-1,6-bisphosphatase I: FEJ81_05025, FEJ81_13355.

[Deoxyribonucleotide biosynthesis, ADP/GDP/CDP/UDP => dATP/dGTP/dCTP/dUTP (module M00053, complete in this genome)]
(1) ADP <=> dADP. dADP + Thioredoxin disulfide + H2O <=> Thioredoxin + ADP (R02017, EC 1.17.4.1). Catalysed by ribonucleoside-diphosphate reductase alpha chain: FEJ81_05975; ribonucleoside-diphosphate reductase beta chain: FEJ81_06220.
(2) dADP <=> dATP. ATP + dADP <=> ADP + dATP (R01137, EC 2.7.4.6). Catalysed by nucleoside-diphosphate kinase: FEJ81_08790.
(3) New starting compound: GDP <=> dGDP. dGDP + Thioredoxin disulfide + H2O <=> GDP + Thioredoxin (R02019, EC 1.17.4.1). Catalysed by ribonucleoside-diphosphate reductase alpha chain: FEJ81_05975; ribonucleoside-diphosphate reductase beta chain: FEJ81_06220.
(4) dGDP <=> dGTP. ATP + dGDP <=> ADP + dGTP (R01857, EC 2.7.4.6). Catalysed by nucleoside-diphosphate kinase: FEJ81_08790.
(5) New starting compound: CDP <=> dCDP. dCDP + Thioredoxin disulfide + H2O <=> Thioredoxin + CDP (R02024, EC 1.17.4.1). Catalysed by ribonucleoside-diphosphate reductase alpha chain: FEJ81_05975; ribonucleoside-diphosphate reductase beta chain: FEJ81_06220.
(6) dCDP <=> dCTP. ATP + dCDP <=> ADP + dCTP (R02326, EC 2.7.4.6). Catalysed by nucleoside-diphosphate kinase: FEJ81_08790.
(7) New starting compound: UDP <=> dUDP. dUDP + Thioredoxin disulfide + H2O <=> Thioredoxin + UDP (R02018, EC 1.17.4.1). Catalysed by ribonucleoside-diphosphate reductase alpha chain: FEJ81_05975; ribonucleoside-diphosphate reductase beta chain: FEJ81_06220.
(8) dUDP <=> dUTP. ATP + dUDP <=> ADP + dUTP (R02331, EC 2.7.4.6). Catalysed by nucleoside-diphosphate kinase: FEJ81_08790.

[C5 isoprenoid biosynthesis, mevalonate pathway, archaea (module M00849, complete in this genome)]
(1) Acetyl-CoA <=> Acetoacetyl-CoA. 2 Acetyl-CoA <=> CoA + Acetoacetyl-CoA (R00238, EC 2.3.1.16, 2.3.1.9). Catalysed by acetyl-CoA C-acetyltransferase: FEJ81_10005, FEJ81_11475, FEJ81_13260, FEJ81_19745; acetyl-CoA acyltransferase: FEJ81_13675, FEJ81_17055, FEJ81_17185.
(2) Acetoacetyl-CoA + Acetyl-CoA <=> (S)-3-Hydroxy-3-methylglutaryl-CoA. (S)-3-Hydroxy-3-methylglutaryl-CoA + CoA <=> Acetyl-CoA + H2O + Acetoacetyl-CoA (R01978, EC 2.3.3.10). Catalysed by hydroxymethylglutaryl-CoA synthase: FEJ81_08085, FEJ81_10010.
(3) (S)-3-Hydroxy-3-methylglutaryl-CoA <=> (R)-Mevalonate. (R)-Mevalonate + CoA + 2 NADP+ <=> (S)-3-Hydroxy-3-methylglutaryl-CoA + 2 NADPH + 2 H+ (R02082, EC 1.1.1.34). Catalysed by hydroxymethylglutaryl-CoA reductase (NADPH): hmgA (FEJ81_16145).
(4) (R)-Mevalonate <=> (R)-5-Phosphomevalonate. ATP + (R)-Mevalonate <=> ADP + (R)-5-Phosphomevalonate (R02245, EC 2.7.1.36). Catalysed by mevalonate kinase: mvk (FEJ81_08685).
(5) (R)-5-Phosphomevalonate <=> trans-Anhydromevalonate 5-phosphate. Reaction R12894. No gene is listed for this step.
(6) trans-Anhydromevalonate 5-phosphate <=> Isopentenyl phosphate. trans-Anhydromevalonate 5-phosphate <=> Isopentenyl phosphate + CO2 (R12895, EC 4.1.1.126). Catalysed by flavin prenyltransferase: FEJ81_19675.
* Alternative to steps 5-6: (R)-5-Phosphomevalonate <=> Isopentenyl phosphate. (R)-5-Phosphomevalonate + ATP <=> Isopentenyl phosphate + ADP + Orthophosphate + CO2 (R10561, EC 4.1.1.99). Catalysed by phosphomevalonate decarboxylase: FEJ81_12855.
(7) From the product of step 3: (R)-Mevalonate <=> (R)-Mevalonate 3-phosphate. Reaction R10779. No gene is listed for this step.
(8) (R)-Mevalonate 3-phosphate <=> (R)-Mevalonate 3,5-bisphosphate. Reaction R10780. No gene is listed for this step.
(9) (R)-Mevalonate 3,5-bisphosphate <=> Isopentenyl phosphate. Reaction R10781. No gene is listed for this step.
(10) Isopentenyl phosphate <=> Isopentenyl diphosphate. ATP + Isopentenyl phosphate <=> ADP + Isopentenyl diphosphate (R10093, EC 2.7.4.26). Catalysed by isopentenyl phosphate kinase: FEJ81_08690.
(11) Isopentenyl diphosphate <=> Dimethylallyl diphosphate (R01123, EC 5.3.3.2). Catalysed by isopentenyl-diphosphate Delta-isomerase: FEJ81_02310.

[Coenzyme A biosynthesis, archaea, 2-oxoisovalerate => 4-phosphopantoate => CoA (module M00914, complete in this genome)]
(1) 3-Methyl-2-oxobutanoic acid <=> 2-Dehydropantoate. 5,10-Methylenetetrahydrofolate + 3-Methyl-2-oxobutanoic acid + H2O <=> Tetrahydrofolate + 2-Dehydropantoate (R01226, EC 2.1.2.11). Catalysed by 3-methyl-2-oxobutanoate hydroxymethyltransferase: panB (FEJ81_08535), panB (FEJ81_19300).
(2) 2-Dehydropantoate <=> (R)-Pantoate. (R)-Pantoate + NADP+ <=> 2-Dehydropantoate + NADPH + H+ (R02472, EC 1.1.1.169). Catalysed by 2-dehydropantoate 2-reductase: FEJ81_13540, FEJ81_18210.
(3) (R)-Pantoate <=> (R)-4-Phosphopantoate. ATP + (R)-Pantoate <=> ADP + (R)-4-Phosphopantoate (R09378, EC 2.7.1.169). Catalysed by pantoate kinase: FEJ81_04905.
(4) (R)-4-Phosphopantoate <=> D-4'-Phosphopantothenate. ATP + (R)-4-Phosphopantoate + beta-Alanine <=> AMP + Diphosphate + D-4'-Phosphopantothenate (R09379, EC 6.3.2.36). Catalysed by 4-phosphopantoate---beta-alanine ligase: FEJ81_04915.
(5) D-4'-Phosphopantothenate <=> (R)-4'-Phosphopantothenoyl-L-cysteine. CTP + D-4'-Phosphopantothenate + L-Cysteine <=> CMP + Diphosphate + (R)-4'-Phosphopantothenoyl-L-cysteine (R04231, EC 6.3.2.5). Catalysed by phosphopantothenoylcysteine decarboxylase / phosphopantothenate---cysteine ligase: coaBC (FEJ81_14520).
(6) (R)-4'-Phosphopantothenoyl-L-cysteine <=> Pantetheine 4'-phosphate. (R)-4'-Phosphopantothenoyl-L-cysteine <=> Pantetheine 4'-phosphate + CO2 (R03269, EC 4.1.1.36). Catalysed by phosphopantothenoylcysteine decarboxylase / phosphopantothenate---cysteine ligase: coaBC.
(7) Pantetheine 4'-phosphate <=> Dephospho-CoA. ATP + Pantetheine 4'-phosphate <=> Diphosphate + Dephospho-CoA (R03035, EC 2.7.7.3). Catalysed by pantetheine-phosphate adenylyltransferase: FEJ81_03560, FEJ81_06675.
(8) Dephospho-CoA <=> CoA. GTP + Dephospho-CoA <=> GDP + CoA (R12608, EC 2.7.1.237). Catalysed by GTP-dependent dephospho-CoA kinase: FEJ81_03105.

[Tryptophan biosynthesis, chorismate => tryptophan (module M00023, complete in this genome)]
(1) Chorismate <=> Anthranilate. Chorismate + Ammonia <=> Anthranilate + Pyruvate + H2O (R00985, EC 4.1.3.27). Catalysed by anthranilate synthase component I: trpE (FEJ81_05990), FEJ81_15615; anthranilate synthase component II: FEJ81_05985, FEJ81_15620. Alternatively: Chorismate + L-Glutamine <=> Anthranilate + Pyruvate + L-Glutamate (R00986, EC 4.1.3.27). Catalysed by anthranilate synthase component I: trpE, FEJ81_15615; anthranilate synthase component II: FEJ81_05985, FEJ81_15620.
(2) Anthranilate <=> N-(5-Phospho-D-ribosyl)anthranilate. N-(5-Phospho-D-ribosyl)anthranilate + Diphosphate <=> Anthranilate + 5-Phospho-alpha-D-ribose 1-diphosphate (R01073, EC 2.4.2.18). Catalysed by anthranilate phosphoribosyltransferase: trpD (FEJ81_06000), FEJ81_17085, trpD (FEJ81_19150).
(3) N-(5-Phospho-D-ribosyl)anthranilate <=> 1-(2-Carboxyphenylamino)-1-deoxy-D-ribulose 5-phosphate (R03509, EC 5.3.1.24). Catalysed by phosphoribosylanthranilate isomerase: FEJ81_05995.
(4) 1-(2-Carboxyphenylamino)-1-deoxy-D-ribulose 5-phosphate <=> Indoleglycerol phosphate. 1-(2-Carboxyphenylamino)-1-deoxy-D-ribulose 5-phosphate <=> Indoleglycerol phosphate + CO2 + H2O (R03508, EC 4.1.1.48). Catalysed by indole-3-glycerol phosphate synthase: FEJ81_15765.
(5) Indoleglycerol phosphate <=> L-Tryptophan. L-Serine + Indoleglycerol phosphate <=> L-Tryptophan + D-Glyceraldehyde 3-phosphate + H2O (R02722, EC 4.2.1.20). Catalysed by tryptophan synthase alpha chain: FEJ81_15775; tryptophan synthase beta chain: trpB (FEJ81_02775), trpB (FEJ81_15770).

[Threonine biosynthesis, aspartate => homoserine => threonine (module M00018, complete in this genome)]
(1) L-Aspartate <=> 4-Phospho-L-aspartate. ATP + L-Aspartate <=> ADP + 4-Phospho-L-aspartate (R00480, EC 2.7.2.4). Catalysed by aspartate kinase: FEJ81_00040.
(2) 4-Phospho-L-aspartate <=> L-Aspartate 4-semialdehyde. L-Aspartate 4-semialdehyde + Orthophosphate + NADP+ <=> 4-Phospho-L-aspartate + NADPH + H+ (R02291, EC 1.2.1.11). Catalysed by aspartate-semialdehyde dehydrogenase: asd (FEJ81_10140).
(3) L-Aspartate 4-semialdehyde <=> L-Homoserine. L-Homoserine + NAD+ <=> L-Aspartate 4-semialdehyde + NADH + H+ (R01773, EC 1.1.1.3). Catalysed by homoserine dehydrogenase: FEJ81_03605, FEJ81_22135. Alternatively: L-Homoserine + NADP+ <=> L-Aspartate 4-semialdehyde + NADPH + H+ (R01775, EC 1.1.1.3). Catalysed by homoserine dehydrogenase: FEJ81_03605, FEJ81_22135.
(4) L-Homoserine <=> O-Phospho-L-homoserine. ATP + L-Homoserine <=> ADP + O-Phospho-L-homoserine (R01771, EC 2.7.1.39). Catalysed by homoserine kinase: FEJ81_03350.
(5) O-Phospho-L-homoserine <=> L-Threonine. O-Phospho-L-homoserine + H2O <=> L-Threonine + Orthophosphate (R01466, EC 4.2.3.1). Catalysed by threonine synthase: FEJ81_03945, FEJ81_04875, thrC (FEJ81_09090), FEJ81_17575.

[F420 biosynthesis, archaea (module M00378, complete in this genome)]
(1) 5-Amino-6-(1-D-ribitylamino)uracil <=> 5-Amino-5-(4-hydroxybenzyl)-6-(D-ribitylimino)-5,6-dihydrouracil. 5-Amino-6-(1-D-ribitylamino)uracil + L-Tyrosine + S-Adenosyl-L-methionine <=> 5-Amino-5-(4-hydroxybenzyl)-6-(D-ribitylimino)-5,6-dihydrouracil + Iminoglycine + L-Methionine + 5'-Deoxyadenosine (R12161, EC 2.5.1.147). Catalysed by 5-amino-6-(D-ribitylamino)uracil---L-tyrosine 4-hydroxyphenyl transferase: cofH (FEJ81_14745), cofH (FEJ81_22750).
(2) 5-Amino-5-(4-hydroxybenzyl)-6-(D-ribitylimino)-5,6-dihydrouracil <=> 7,8-Didemethyl-8-hydroxy-5-deazariboflavin. 5-Amino-5-(4-hydroxybenzyl)-6-(D-ribitylimino)-5,6-dihydrouracil + S-Adenosyl-L-methionine <=> 7,8-Didemethyl-8-hydroxy-5-deazariboflavin + Ammonia + L-Methionine + 5'-Deoxyadenosine (R12162, EC 4.3.1.32). Catalysed by 7,8-didemethyl-8-hydroxy-5-deazariboflavin synthase: cofG (FEJ81_14715).
(3) New starting compound: (2S)-2-Phospholactate <=> (2S)-Lactyl-2-diphospho-5'-guanosine. (2S)-2-Phospholactate + GTP <=> (2S)-Lactyl-2-diphospho-5'-guanosine + Diphosphate (R09397, EC 2.7.7.68). Catalysed by 2-phospho-L-lactate/phosphoenolpyruvate guanylyltransferase: cofC (FEJ81_14710).
(4) (2S)-Lactyl-2-diphospho-5'-guanosine + 7,8-Didemethyl-8-hydroxy-5-deazariboflavin <=> Coenzyme F420-0. 7,8-Didemethyl-8-hydroxy-5-deazariboflavin + (2S)-Lactyl-2-diphospho-5'-guanosine <=> Coenzyme F420-0 + GMP (R09398, EC 2.7.8.28). Catalysed by LPPG:FO 2-phospho-L-lactate transferase: FEJ81_10100.
(5) Coenzyme F420-0 <=> Coenzyme F420-1. Coenzyme F420-0 + GTP + L-Glutamate <=> Coenzyme F420-1 + GDP + Orthophosphate (R09399, EC 6.3.2.31). Catalysed by coenzyme F420-0:L-glutamate ligase / coenzyme F420-1:gamma-L-glutamate ligase: FEJ81_01425.
(6) Coenzyme F420-1 <=> Coenzyme F420. Coenzyme F420-1 + GTP + L-Glutamate <=> Coenzyme F420 + GDP + Orthophosphate (R09400, EC 6.3.2.34). Catalysed by coenzyme F420-0:L-glutamate ligase / coenzyme F420-1:gamma-L-glutamate ligase: FEJ81_01425.

[Semi-phosphorylative Entner-Doudoroff pathway, gluconate => glycerate-3P (module M00308, complete in this genome)]
(1) D-Gluconic acid <=> 2-Dehydro-3-deoxy-D-gluconate. D-Gluconic acid <=> 2-Dehydro-3-deoxy-D-gluconate + H2O (R01538, EC 4.2.1.140). Catalysed by gluconate/galactonate dehydratase: FEJ81_08260, FEJ81_09005, FEJ81_09055, FEJ81_21985.
(2) 2-Dehydro-3-deoxy-D-gluconate <=> 2-Dehydro-3-deoxy-6-phospho-D-gluconate. ATP + 2-Dehydro-3-deoxy-D-gluconate <=> ADP + 2-Dehydro-3-deoxy-6-phospho-D-gluconate (R01541, EC 2.7.1.178). Catalysed by 2-dehydro-3-deoxyglucono/galactono-kinase: FEJ81_03770.
(3) 2-Dehydro-3-deoxy-6-phospho-D-gluconate <=> D-Glyceraldehyde 3-phosphate + Pyruvate (R05605, EC 4.1.2.14, 4.1.2.55). Catalysed by 2-dehydro-3-deoxy-phosphogluconate/2-dehydro-3-deoxy-6-phosphogalactonate aldolase: FEJ81_09000.
(4) D-Glyceraldehyde 3-phosphate <=> 3-Phospho-D-glyceroyl phosphate. Reaction R01061 (FEJ81_17405), as in step 5 of module M00003. Alternatively: Reaction R01063 (FEJ81_17405), as in step 5 of module M00003.
(5) 3-Phospho-D-glyceroyl phosphate <=> 3-Phospho-D-glycerate. Reaction R01512 (FEJ81_11965), as in step 4 of module M00003.

[Pyrimidine deoxyribonucleotide biosynthesis, UDP => dTTP (module M00938, complete in this genome)]
(1) UDP <=> dUDP. Reaction R02018 (FEJ81_05975, FEJ81_06220), as in step 7 of module M00053.
(2) dUDP <=> dUTP. Reaction R02331 (FEJ81_08790), as in step 8 of module M00053.
(3) dUTP <=> dUMP. dUTP + H2O <=> dUMP + Diphosphate (R02100, EC 3.6.1.23). Catalysed by dUTP diphosphatase: FEJ81_02915.
(4) dUMP <=> dTMP. dUMP + 5,10-Methylenetetrahydrofolate <=> Dihydrofolate + dTMP (R02101, EC 2.1.1.45). Catalysed by thymidylate synthase: thyA (FEJ81_11340).
(5) dTMP <=> dTDP. ATP + dTMP <=> ADP + dTDP (R02094, EC 2.7.4.9). Catalysed by dTMP kinase: FEJ81_14695.
(6) dTDP <=> dTTP. ATP + dTDP <=> ADP + dTTP (R02093, EC 2.7.4.6). Catalysed by nucleoside-diphosphate kinase: FEJ81_08790.

[Pyrimidine ribonucleotide biosynthesis, UMP => UDP/UTP,CDP/CTP (module M00052, complete in this genome)]
(1) UMP <=> UDP. ATP + UMP <=> ADP + UDP (R00158, EC 2.7.4.22). Catalysed by uridylate kinase: FEJ81_02470.
(2) UDP <=> UTP. ATP + UDP <=> ADP + UTP (R00156, EC 2.7.4.6). Catalysed by nucleoside-diphosphate kinase: FEJ81_08790.
(3) UTP <=> CTP. ATP + UTP + Ammonia <=> ADP + Orthophosphate + CTP (R00571, EC 6.3.4.2). Catalysed by CTP synthase: pyrG (FEJ81_02200). Alternatively: ATP + UTP + L-Glutamine + H2O <=> ADP + Orthophosphate + CTP + L-Glutamate (R00573, EC 6.3.4.2). Catalysed by CTP synthase: pyrG.
(4) CTP <=> CDP. ATP + CDP <=> ADP + CTP (R00570, EC 2.7.4.6). Catalysed by nucleoside-diphosphate kinase: FEJ81_08790.

[Ornithine biosynthesis, mediated by LysW, glutamate => ornithine (module M00763, complete in this genome)]
(1) L-Glutamate <=> LysW-L-glutamate. L-Glutamate + alpha-Aminoadipate carrier protein LysW + ATP <=> LysW-L-glutamate + ADP + Orthophosphate (R10929, EC 6.3.2.60). Catalysed by glutamate---[amino group carrier protein] ligase: lysX (FEJ81_17605).
(2) LysW-L-glutamate <=> LysW-L-glutamyl 5-phosphate. LysW-L-glutamate + ATP <=> LysW-L-glutamyl 5-phosphate + ADP (R10930, EC 2.7.2.19). Catalysed by [amino group carrier protein]-L-2-aminoadipate/L-glutamate 6-kinase: FEJ81_17595.
(3) LysW-L-glutamyl 5-phosphate <=> LysW-L-glutamate 5-semialdehyde. LysW-L-glutamyl 5-phosphate + NADPH + H+ <=> LysW-L-glutamate 5-semialdehyde + NADP+ + Orthophosphate (R10931, EC 1.2.1.106). Catalysed by [amino group carrier protein]-6-phospho-L-2-aminoadipate/5-phospho-L-glutamate reductase: FEJ81_17600.
(4) LysW-L-glutamate 5-semialdehyde <=> LysW-L-ornithine. LysW-L-glutamate 5-semialdehyde + L-Glutamate <=> LysW-L-ornithine + 2-Oxoglutarate (R10932, EC 2.6.1.-). Catalysed by [amino-group carrier protein]-gamma-(L-lysyl/L-ornithyl)-L-glutamate aminotransferase: FEJ81_17590.
(5) LysW-L-ornithine <=> L-Ornithine. LysW-L-ornithine + H2O <=> L-Ornithine + alpha-Aminoadipate carrier protein LysW (R10933, EC 3.5.1.132). Catalysed by [amino group carrier protein]-lysine/ornithine hydrolase: FEJ81_17585.

[Galactonate degradation, De Ley-Doudoroff pathway, galactonate => glycerate-3P (module M00552, complete in this genome)]
(1) D-Galactonate <=> 2-Dehydro-3-deoxy-D-galactonate. D-Galactonate <=> 2-Dehydro-3-deoxy-D-galactonate + H2O (R03033, EC 4.2.1.140, 4.2.1.6). Catalysed by galactonate dehydratase: dgoD (FEJ81_21720), dgoD (FEJ81_21745); gluconate/galactonate dehydratase: FEJ81_08260, FEJ81_09005, FEJ81_09055, FEJ81_21985.
(2) 2-Dehydro-3-deoxy-D-galactonate <=> 2-Dehydro-3-deoxy-6-phospho-D-galactonate. Reaction R03387. No gene is listed for this step.
(3) 2-Dehydro-3-deoxy-6-phospho-D-galactonate <=> D-Glyceraldehyde 3-phosphate. 2-Dehydro-3-deoxy-6-phospho-D-galactonate <=> Pyruvate + D-Glyceraldehyde 3-phosphate (R01064, EC 4.1.2.55). Catalysed by 2-dehydro-3-deoxy-phosphogluconate/2-dehydro-3-deoxy-6-phosphogalactonate aldolase: FEJ81_09000.
(4) D-Glyceraldehyde 3-phosphate <=> 3-Phospho-D-glyceroyl phosphate. Reaction R01061 (FEJ81_17405), as in step 5 of module M00003. Alternatively: Reaction R01063 (FEJ81_17405), as in step 5 of module M00003.
(5) 3-Phospho-D-glyceroyl phosphate <=> 3-Phospho-D-glycerate. Reaction R01512 (FEJ81_11965), as in step 4 of module M00003.

[Molybdenum cofactor biosynthesis, GTP => molybdenum cofactor (module M00880, complete in this genome)]
(1) GTP <=> (8S)-3',8-Cyclo-7,8-dihydroguanosine 5'-triphosphate. GTP + S-Adenosyl-L-methionine + Reduced acceptor <=> (8S)-3',8-Cyclo-7,8-dihydroguanosine 5'-triphosphate + 5'-Deoxyadenosine + L-Methionine + Acceptor (R09394, EC 4.1.99.22). Catalysed by GTP 3',8-cyclase: moaA (FEJ81_08605).
(2) (8S)-3',8-Cyclo-7,8-dihydroguanosine 5'-triphosphate <=> Precursor Z. (8S)-3',8-Cyclo-7,8-dihydroguanosine 5'-triphosphate + H2O <=> Precursor Z + Diphosphate (R11372, EC 4.6.1.17). Catalysed by cyclic pyranopterin monophosphate synthase: moaC (FEJ81_06360).
(3) Precursor Z <=> Molybdopterin. Precursor Z + 2 Thiocarboxy-[sulfur-carrier protein] <=> Molybdopterin + 2 Sulfur-carrier protein (R09395, EC 2.8.1.12). Catalysed by molybdopterin synthase catalytic subunit: FEJ81_02480.
(4) Molybdopterin <=> Adenylated molybdopterin. ATP + Molybdopterin <=> Diphosphate + Adenylated molybdopterin (R09726, EC 2.7.7.75). Catalysed by molybdopterin adenylyltransferase: FEJ81_02220, FEJ81_16715.
(5) Adenylated molybdopterin <=> Molybdoenzyme molybdenum cofactor. Adenylated molybdopterin + Molybdate <=> Molybdoenzyme molybdenum cofactor + AMP + H2O (R09735, EC 2.10.1.1). Catalysed by molybdopterin molybdotransferase: FEJ81_02560, FEJ81_02575.

[Biotin biosynthesis, BioU pathway, pimeloyl-ACP/CoA => biotin (module M00950, complete in this genome)]
(1) Pimeloyl-[acyl-carrier protein] <=> 8-Amino-7-oxononanoate. Pimeloyl-[acyl-carrier protein] + L-Alanine <=> 8-Amino-7-oxononanoate + Acyl-carrier protein + CO2 (R10124, EC 2.3.1.47). Catalysed by 8-amino-7-oxononanoate synthase: FEJ81_07985.
(2) New starting compound: Pimeloyl-CoA <=> 8-Amino-7-oxononanoate. Pimeloyl-CoA + L-Alanine <=> 8-Amino-7-oxononanoate + CoA + CO2 (R03210, EC 2.3.1.47). Catalysed by 8-amino-7-oxononanoate synthase: FEJ81_07985.
